Model Exported from COBRA Toolbox (hongzhonglu/yeast_GEM_multi_omics_analysis), a genome-scale metabolic model of Saccharomyces cerevisiae S288C: subsystems with one or two reactions

1. 4-hydroxy-L-threonine synthase
   4-(phosphonooxy)-L-threonine + H2O -> 4-hydroxy-L-threonine + phosphate  (cytoplasm)
   Genes: THR4 [YCR053W]
2. pyridoxamine phosphatase
   H2O + pyridoxamine 5'-phosphate -> phosphate + pyridoxamine  (cytoplasm)
Subsystem: Vitamin b6 metabolism

1. 8-amino-7-oxononanoate synthase
   H+ + L-alanine + pimeloyl-CoA -> 8-amino-7-oxononanoate + CO2 + CoA  (cytoplasm)
   Note: model.S(601,77) curated (PR #222)
2. biotin-[acetyl-CoA-carboxylase] ligase
   ATP + biotin + H+ -> biotinyl-5'-AMP + diphosphate  (cytoplasm)
   Genes: BPL1 [YDL141W]
Subsystem: Biotin metabolism

1. acetyl-CoA C-acetyltransferase
   2 acetyl-CoA <-> acetoacetyl-CoA + CoA  (cytoplasm)
   Genes: ERG10 [YPL028W]
2. acetyl-CoA C-acetyltransferase
   2 acetyl-CoA <-> acetoacetyl-CoA + CoA  (cytoplasm)
   Genes: ERG10 [YPL028W]
Subsystem: Fatty acid degradation

1. GPI-anchor assembly, step 9
   6-O-{alpha-D-mannosyl-(1->2)-alpha-D-mannosyl-(1->6)-2-O-[(2-aminoethyl)phosphoryl]-alpha-D-mannosyl-(1->4)-alpha-D-glucosaminyl}-O-acyl-1-phosphatidyl-1D-myo-inositol + phosphatidylethanolamine backbone <-> 6-[6-(2-aminoethylphosphoryl)-alpha-mannosyl-(1->6)-2-(2-aminoethylphosphoryl)-alpha-mannosyl-(1->6)-alpha-2-(2-aminoethylphosphoryl)mannosyl-(1->4)-alpha-glucosaminyl]-O-acyl-1-phosphatidyl-1D-myo-inositol + diglyceride backbone  (cytoplasm)
   Genes: GPI11 [YDR302W] or GPI13 [YLL031C]
Subsystem: Glycosylphosphatidylinositol (gpi)-anchor biosynthesis

1. spontaneous cis-aconitate(3-) to trans-aconitate
   cis-aconitate <-> trans-aconitate  (cytoplasm)
2. spontaneous cis-aconitate(3-) to trans-aconitate
   cis-aconitate <-> trans-aconitate  (cytoplasm)
Subsystem: C5-branched dibasic acid metabolism

1. superoxide:superoxide oxidoreductase
   2 H+ + 2 superoxide -> hydrogen peroxide + oxygen  (cytoplasm)
   Genes: SOD2 [YHR008C]
   Note: added after new annotation (PR #142) | rxnDirection curated (PR #227)
2. superoxide:superoxide oxidoreductase
   2 H+ + 2 superoxide -> hydrogen peroxide + oxygen  (cytoplasm)
   Genes: SOD1 [YJR104C]
   Note: added after new annotation (PR #142) | rxnDirection curated (PR #227)
Subsystem: Superoxide metabolism

1. Zinc transporter YKE4
   Zn(2+) (s_4026) <-> Zn(2+) (s_4027)  (cytoplasm)
   Genes: ZRC1 [YMR243C] or COT1 [YOR316C]
   Note: added after new annotation (PR #142)
Subsystem: Transport [m, v]

1. D-Glucuronolactone:NAD+ oxidoreductase
   2 H2O + NAD + D-Glucuronolactone -> 3 H+ + NADH + D-Glucarate  (cytoplasm)
   Genes: HFD1 [YMR110C]
   Note: added after new annotation (PR #142) | rxnDirection curated (PR #227)
2. 4-Trimethylammoniobutanal:NAD+ 1-oxidoreductase; 4-Trimethylammoniobutanal:NAD+ oxidoreductase
   H2O + NAD + 4-Trimethylammoniobutanal <-> 2 H+ + NADH + 4-Trimethylammoniobutanoate  (cytoplasm)
   Genes: HFD1 [YMR110C]
   Note: added after new annotation (PR #142) | model.S(601,3658) curated (PR #222)
Subsystem: Ascorbate and aldarate metabolism

1. farnesal:NAD+ oxidoreductase
   H2O + NAD + 2-trans,6-trans-Farnesal <-> 2 H+ + NADH + Farnesoic acid  (cytoplasm)
   Genes: HFD1 [YMR110C]
   Note: added after new annotation (PR #142) | model.S(601,3668) curated (PR #222)
Subsystem: Insect hormone biosynthesis

1. alkaline phosphatase
   H2O + cysteamine S-phosphate -> phosphate + cysteamine  (cytoplasm)
2. Cysteamine:oxygen oxidoreductase
   oxygen + cysteamine -> H+ + hypotaurine  (cytoplasm)
Subsystem: Taurine and hypotaurine metabolism